One subsystem of AGORA2 Streptococcus mutans TCI 85, a genome-scale metabolic model of Streptococcus mutans TCI 85, version 2.01: 6 reactions and 6 genes.

reaction | equation | compartment | EC | gene rule | PMID
ATP:1D-Myo-Inositol-1, 3, 4, 6-Tetrakisphosphate 5-Phosphotransferase | ATP + myo-inositol 1,3,4,6-tetrakisphosphate(8-) => ADP + proton + myo-inositol 1,3,4,5,6-pentakisphosphate(10-) | cytosol | 2.7.1.140 | K5G_RS0106780 or WP_002278302.1 or K5G_RS0100545 | -
myo-Inositol-hexakisphosphate 6-phosphohydrolase | Water + myo-inositol hexakisphosphate(12-) <=> myo-inositol 1,3,4,5,6-pentakisphosphate(10-) + hydrogenphosphate | cytosol | - | K5G_RS0105770 | -
Myo-Inositol 1-Phosphatase | Water + 1D-myo-inositol 1-phosphate(2-) => myo-inositol + hydrogenphosphate | cytosol | 3.1.3.25 | K5G_RS0105170 | -
Myo-Inositol 3-Phosphatase | Water + 1D-myo-inositol 3-phosphate(2-) => myo-inositol + hydrogenphosphate | cytosol | 3.1.3.25 | K5G_RS0105170 | -
Myo-Inositol 4-Phosphatase | Water + 1D-myo-inositol 4-phosphate(2-) => myo-inositol + hydrogenphosphate | cytosol | 3.1.3.25 | K5G_RS0105170 | -
ATP:1-phosphatidyl-1D-myo-inositol-4-phosphate 5-phosphotransferase | ATP + 1-phosphatidyl-1D-myo-inositol 4-phosphate(3-) <=> ADP + proton + phosphatidylinositol 4,5-bisphosphate | cytosol | - | WP_002261939.1 | -

Subsystem: Inositol phosphate metabolism